filtered-Reactions.tbl (DriesClose/Validation-PaRMMoSaHN): genome-scale metabolic model of an organism or community that the file does not name (continued)
- glucosylglycerol biosynthesis: 3, 2
- reductive acetyl coenzyme A pathway I (homoacetogenic bacteria): 3, 2
- formate assimilation into 5,10-methylenetetrahydrofolate: 3, 2
- LWP-GS: 3, 2
- uracil degradation I (reductive): 3, 1
- thymine degradation: 3, 1
- aliphatic glucosinolate biosynthesis, side chain elongation cycle: 3, 1
- N-acetyl-D-galactosamine degradation: 3, 2
- D-galactosamine and N-acetyl-D-galactosamine degradation: 3, 2
- L-alanine biosynthesis I: 3, 1
- L-isoleucine biosynthesis V: 3, 1
- L-leucine degradation IV (Stickland reaction): 3, 1
- L-valine degradation III (oxidative Stickland reaction): 3, 1
- PWY-8184: 3, 1
- L-leucine degradation V (oxidative Stickland reaction): 3, 1
- methylerythritol phosphate pathway I: 3, 4
- methylerythritol phosphate pathway II: 3, 4
- L-lysine degradation I: 3, 1
- L-lysine degradation X: 3, 1
- L-threonine biosynthesis: 3, 2
- trehalose biosynthesis IV: 3, 3
- stellatic acid biosynthesis: 3, 1
- D-galactarate degradation I: 3, 2
- D-glucarate degradation I: 3, 2
- pyrimidine ribonucleosides salvage II: 3, 1
- suberin monomers biosynthesis: 3, 1
- chlorogenic acid biosynthesis I: 3, 1
- curcuminoid biosynthesis: 3, 1
- coumarins biosynthesis (engineered): 3, 1
- avenanthramide biosynthesis: 3, 1
- glucose degradation (oxidative): 3, 2
- choline biosynthesis I: 3, 1
- phosphatidylcholine biosynthesis III: 3, 1
- phosphatidylcholine biosynthesis IV: 3, 1
- pyrimidine deoxyribonucleotide phosphorylation: 3, 3
- methylglyoxal degradation V: 3, 4
- allantoin degradation to ureidoglycolate I (urea producing): 3, 1
- allantoin degradation to ureidoglycolate II (ammonia producing): 3, 1
- amygdalin and prunasin degradation: 3, 1
- C20 prostanoid biosynthesis: 3, 4
- cyanide detoxification I: 3, 2
- cyanide degradation: 3, 2
- phosphopantothenate biosynthesis II: 3, 1
- tetrahydromethanopterin biosynthesis: 3, 2
- thiazole component of thiamine diphosphate biosynthesis II: 3, 6
- thiazole component of thiamine diphosphate biosynthesis I: 3, 6
- THIAZOLE-SYN-GS1: 3, 6
- L-ascorbate biosynthesis VI (engineered pathway): 3, 3
- menaquinol-7 biosynthesis: 3, 1
- menaquinol-10 biosynthesis: 3, 1
- menaquinol-11 biosynthesis: 3, 1
- menaquinol-12 biosynthesis: 3, 1
- menaquinol-13 biosynthesis: 3, 1
- menaquinol-8 biosynthesis: 3, 1
- menaquinol-9 biosynthesis: 3, 1
- menaquinol-6 biosynthesis: 3, 1
- menaquinol-4 biosynthesis I: 3, 1
- thioredoxin pathway: 3, 1
- biotin-carboxyl carrier protein assembly: 3, 4
- 3-hydroxypropanoate cycle: 3, 4
- glyoxylate assimilation: 3, 4
- NADH to cytochrome bd oxidase electron transfer II: 3, 5
- lipoate biosynthesis and incorporation II: 3, 1
- lipoate salvage I: 3, 1
- lipoate salvage II: 3, 1
- pyruvate to cytochrome bd oxidase electron transfer: 3, 4
- lychnose and isolychnose biosynthesis: 2, 2
- stellariose and mediose biosynthesis: 2, 2
- oleandomycin activation/inactivation: 2, 18
- PWY2B4Q-9: 2, 18
- PWY-8421: 2, 18
- PWY-8422: 2, 18
- PWY-8423: 2, 18
- arsenate detoxification III (mycothiol): 2, 28
- arsenate detoxification II: 2, 28
- roxarsone degradation I: 2, 28
- PI-ABC-TRANS: 2, 22
- NA-F0F1ATPSYN: 2, 18
- NAD biosynthesis from 2-amino-3-carboxymuconate semialdehyde: 2, 1
- flavin biosynthesis IV (mammalian): 2, 1
- L-methionine degradation I (to L-homocysteine): 2, 1
- 2'-deoxymugineic acid phytosiderophore biosynthesis: 2, 1
- S-adenosyl-L-methionine biosynthesis: 2, 1
- SO4ASSIM-PWY2: 2, 1
- reductive monocarboxylic acid cycle: 2, 1
- L-carnitine degradation III: 2, 2
- chitin degradation to ethanol: 2, 2
- L-malate degradation II: 2, 2
- gentisate degradation II: 2, 3
- hypoglycin biosynthesis: 2, 3
- methanogenesis from acetate: 2, 3
- gallate degradation III (anaerobic): 2, 3
- acetate and ATP formation from acetyl-CoA I: 2, 3
- sulfoacetaldehyde degradation I: 2, 3
- pyruvate fermentation to acetate II: 2, 3
- sulfolactate degradation II: 2, 3
- lactate fermentation to acetate, CO2 and hydrogen (Desulfovibrionales): 2, 3
- pyruvate fermentation to butanoate: 2, 1
- acetoacetate degradation (to acetyl CoA): 2, 1
- L-glutamate degradation V (via hydroxyglutarate): 2, 1
- glutaryl-CoA degradation: 2, 1
- pyruvate fermentation to acetone: 2, 1
- ketolysis: 2, 1
- pyruvate fermentation to hexanol (engineered): 2, 1
- isopropanol biosynthesis (engineered): 2, 1
- 2-methylpropene degradation: 2, 1
- methyl tert-butyl ether degradation: 2, 1
- L-glutamine degradation I: 2, 2
- L-glutamate biosynthesis I: 2, 2
- ethylene biosynthesis III (microbes): 2, 2
- purine nucleobases degradation I (anaerobic): 2, 3
- 3-dehydroquinate biosynthesis II (archaea): 2, 2
- spermidine biosynthesis II: 2, 2
- grixazone biosynthesis: 2, 2
- L-methionine biosynthesis IV: 2, 2
- cremeomycin biosynthesis: 2, 2
- PWY-6559-2: 2, 2
- L-asparagine biosynthesis I: 2, 1
- CMP phosphorylation: 2, 2
- L-ornithine degradation II (Stickland reaction): 2, 3
- PWY-8187: 2, 3
- UTP and CTP dephosphorylation II: 2, 1
- L-serine biosynthesis II: 2, 1
- N-3-oxalyl-L-2,3-diaminopropanoate biosynthesis: 2, 3
- (S)-reticuline biosynthesis I: 2, 3
- L-tryptophan degradation VIII (to tryptophol): 2, 3
- L-tyrosine degradation II: 2, 3
- 4-hydroxybenzoate biosynthesis I (eukaryotes): 2, 3
- 4-hydroxyphenylpyruvate biosynthesis: 2, 3
- L-tyrosine degradation IV (to 4-methylphenol): 2, 3
- atromentin biosynthesis: 2, 3
- L-tyrosine degradation V (Stickland reaction): 2, 3
- indole-3-acetate biosynthesis VI (bacteria): 2, 3
- L-tryptophan degradation IV (via indole-3-lactate): 2, 3
- L-tyrosine degradation I: 2, 3
- PWY-8017-2: 2, 3
- L-histidine degradation V: 2, 4
- pyruvate fermentation to lactate: 2, 4
- mannitol degradation I: 2, 1
- fructose 2,6-bisphosphate biosynthesis: 2, 1
- chitin degradation I (archaea): 2, 1
- D-mannose degradation I: 2, 1
- mannitol biosynthesis: 2, 1
- beta-(1,4)-mannan degradation: 2, 1
- beta-1,4-D-mannosyl-N-acetyl-D-glucosamine degradation: 2, 1
- urea degradation I: 2, 1
- 2-methylcitrate cycle I: 2, 2
- 2-methylcitrate cycle II: 2, 2
- glycine biosynthesis I: 2, 1
- glycine betaine degradation II (mammalian): 2, 1
- acridone alkaloid biosynthesis: 2, 2
- 4-hydroxy-2(1H)-quinolone biosynthesis: 2, 2
- phospholipid remodeling (phosphatidylethanolamine, yeast): 2, 2
- phosphatidylcholine resynthesis via glycerophosphocholine: 2, 2
- PRPP biosynthesis: 2, 2
- ribose phosphorylation: 2, 1
- lactose and galactose degradation I: 2, 10
- canavanine biosynthesis: 2, 2
- putrescine degradation I: 2, 1
- formaldehyde oxidation VII (THF pathway): 2, 1
- Rapoport-Luebering glycolytic shunt: 2, 1
- 4-deoxy-L-threo-hex-4-enopyranuronate degradation: 2, 1
- alginate degradation: 2, 1
- 3,6-anhydro-alpha-L-galactopyranose degradation: 2, 1
- 2-deoxy-D-glucose 6-phosphate degradation: 2, 1
- xylitol degradation: 2, 2
- tetrahydrofolate biosynthesis II: 2, 1
- trans, trans-farnesyl diphosphate biosynthesis: 2, 1
- 4-aminobenzoate biosynthesis: 2, 5
- L-tyrosine biosynthesis II: 2, 2
- L-phenylalanine biosynthesis II: 2, 2
- L-tyrosine biosynthesis III: 2, 2
- 3-dehydroquinate biosynthesis I: 2, 3
- L-lyxose degradation: 2, 1
- capsaicin biosynthesis: 2, 1
- scopoletin biosynthesis: 2, 1
- phenylpropanoids methylation (ice plant): 2, 1
- methyl phomopsenoate biosynthesis: 2, 1
- Entner-Doudoroff shunt: 2, 1
- fructose degradation: 2, 2
- N-acetylneuraminate and N-acetylmannosamine degradation I: 2, 1
- dTDP-D-forosamine biosynthesis: 2, 2
- dTDP-D-desosamine biosynthesis: 2, 2
- dTDP-3-acetamido-alpha-D-fucose biosynthesis: 2, 2
- dTDP-D-olivose, dTDP-D-oliose and dTDP-D-mycarose biosynthesis: 2, 2
- dTDP-L-olivose biosynthesis: 2, 2
- dTDP-L-mycarose biosynthesis: 2, 2
- dTDP-L-megosamine biosynthesis: 2, 2
- dTDP-4-O-demethyl-beta-L-noviose biosynthesis: 2, 2
- dTDP-D-beta-fucofuranose biosynthesis: 2, 2
- dTDP-N-acetylthomosamine biosynthesis: 2, 2
- dTDP-N-acetylviosamine biosynthesis: 2, 2
- dTDP-3-acetamido-3,6-dideoxy-alpha-D-glucose biosynthesis: 2, 2
- dTDP-6-deoxy-alpha-D-allose biosynthesis: 2, 2
- dTDP-alpha-D-mycaminose biosynthesis: 2, 2
- dTDP-beta-L-4-epi-vancosamine biosynthesis: 2, 2
- dTDP-beta-L-digitoxose biosynthesis: 2, 2
- dTDP-D-ravidosamine and dTDP-4-acetyl-D-ravidosamine biosynthesis: 2, 2
- dTDP-L-daunosamine biosynthesis: 2, 2
- dTDP-sibirosamine biosynthesis: 2, 2
- glycerol degradation III: 2, 1
- heme degradation I: 2, 1
- coenzyme A biosynthesis III (archaea): 2, 2
- L-arginine degradation IX (arginine:pyruvate transaminase pathway): 2, 5
- thiamine diphosphate biosynthesis II (Bacillus): 2, 1
- thiamine diphosphate biosynthesis I (E. coli): 2, 1
- thiamine diphosphate biosynthesis III (Staphylococcus): 2, 1
- thiamine diphosphate biosynthesis IV (eukaryotes): 2, 1
- phytate degradation I: 2, 4
- hydroxymethylpyrimidine salvage: 2, 1
- 6-hydroxymethyl-dihydropterin diphosphate biosynthesis II (Methanocaldococcus): 2, 1
- 6-hydroxymethyl-dihydropterin diphosphate biosynthesis V (Pyrococcus): 2, 1
- morphine biosynthesis: 2, 4
- L-rhamnose degradation II: 2, 1
- L-rhamnose degradation III: 2, 1
- L-cysteine biosynthesis IX (Trichomonas vaginalis): 2, 1
- phytosterol biosynthesis (plants): 2, 1
- 24-epi-campesterol, fucosterol, and clionasterol biosynthesis (diatoms): 2, 1
- ergosterol biosynthesis I: 2, 1
- formaldehyde oxidation III (mycothiol-dependent): 2, 0
- formaldehyde oxidation V (bacillithiol-dependent): 2, 0
- mycothiol oxidation: 2, 1
- formaldehyde oxidation II (glutathione-dependent): 2, 1
- protein S-nitrosylation and denitrosylation: 2, 1
- vitamin E biosynthesis (tocopherols): 2, 1
- vitamin E biosynthesis (tocotrienols): 2, 1
- candicidin biosynthesis: 2, 2
- succinate to cytochrome bd oxidase electron transfer: 2, 2
- glycogen biosynthesis II (from UDP-D-Glucose): 2, 1
- iso-bile acids biosynthesis II: 2, 1
- L-alanine biosynthesis III: 2, 3
- molybdopterin biosynthesis: 2, 3
- [2Fe-2S] iron-sulfur cluster biosynthesis: 2, 3
- tRNA-uridine 2-thiolation and selenation (bacteria): 2, 3
- bis(guanylyl molybdopterin) cofactor sulfurylation: 2, 3
- cytidylyl molybdenum cofactor sulfurylation: 2, 3
- L-glutamate biosynthesis IV: 1, 2
- L-glutamine degradation II: 1, 2
- guadinomine B biosynthesis: 1, 1
- acetyl-CoA biosynthesis II (NADP-dependent pyruvate dehydrogenase): 1, 1
- D-malate degradation: 1, 1
- methylgallate degradation: 1, 2
- protocatechuate degradation I (meta-cleavage pathway): 1, 2
- L-glutamate biosynthesis III: 1, 2
- L-alanine degradation II (to D-lactate): 1, 1
- L-alanine degradation III: 1, 1
- L-alanine biosynthesis II: 1, 1
- PWY-8189: 1, 1
- FeMo cofactor biosynthesis: 1, 0
- oxalate degradation IV: 1, 1
- superoxide radicals degradation: 1, 1
- UDP-alpha-D-glucuronate biosynthesis (from UDP-glucose): 1, 1
- teichuronic acid biosynthesis (B. subtilis 168): 1, 1
- UDP-alpha-D-glucose biosynthesis I: 1, 1
- glycine degradation (Stickland reaction): 1, 2
- incomplete reductive TCA cycle: 1, 1
- glycine betaine biosynthesis IV (from glycine): 1, 1
- glycine biosynthesis III: 1, 2
- L-alanine degradation I: 1, 1
- ansatrienin biosynthesis: 1, 1
- PWY-8072: 1, 1
- L-asparagine degradation I: 1, 1
- PWY-8402: 1, 1
- 5,6-dimethylbenzimidazole biosynthesis I (aerobic): 1, 1
- roseoflavin biosynthesis: 1, 1
- PWY4: 1, 1
- D-cycloserine biosynthesis: 1, 1
- L-cysteine biosynthesis VII (from S-sulfo-L-cysteine): 1, 1
- jadomycin biosynthesis: 1, 2
- L-cysteine degradation II: 1, 3
- phenylacetate degradation I (aerobic): 1, 1
- benzoyl-CoA degradation I (aerobic): 1, 1
- 3-oxoadipate degradation: 1, 1
- 4-methylcatechol degradation (ortho cleavage): 1, 1
- adipate biosynthesis: 1, 1
- adipate degradation: 1, 1
- phosphatidate biosynthesis (yeast): 1, 1
- PWY-8359: 1, 1
- pyruvate fermentation to propanoate I: 1, 1
- pyrimidine nucleobases salvage I: 1, 2
- glycerol degradation V: 1, 4
- prenylated FMNH2 biosynthesis: 1, 1
- type IV lipoteichoic acid biosynthesis (S. pneumoniae): 1, 1
- cell-surface glycoconjugate-linked phosphocholine biosynthesis: 1, 1
- 2-deoxy-D-ribose degradation I: 1, 1
- galactitol degradation: 1, 1
- D-tagatose degradation: 1, 1
- L-arginine degradation IV (arginine decarboxylase/agmatine deiminase pathway): 1, 0
- putrescine biosynthesis II: 1, 0
- aldoxime degradation: 1, 1
- CMP-2-keto-3-deoxy-D-glycero-D-galacto-nononate biosynthesis: 1, 1
- L-citrulline degradation: 1, 2
- S-methyl-5'-thioadenosine degradation IV: 1, 1
- S-methyl-5'-thioadenosine degradation I: 1, 1
- aminopropanol phosphate biosynthesis II: 1, 1
- L-threonine degradation III (to methylglyoxal): 1, 1
- L-threonine degradation II: 1, 1
- UDP-beta-L-arabinose biosynthesis I (from UDP-alpha-D-xylose): 1, 1
- methylamine degradation II: 1, 1
- myo-inositol degradation I: 1, 1
- D-arabitol degradation: 1, 1
- L-histidine degradation III: 1, 1
- tetrahydrofolate salvage from 5,10-methenyltetrahydrofolate: 1, 1
- geranyl diphosphate biosynthesis: 1, 1
- (3S)-linalool biosynthesis: 1, 1
- linalool biosynthesis I: 1, 1
- ipsdienol biosynthesis: 1, 1
- viridicatumtoxin biosynthesis: 1, 1
- (3R)-linalool biosynthesis: 1, 1
- taurine degradation III: 1, 1
- vitamin B6 degradation: 1, 1
- chloramphenicol biosynthesis: 1, 5
- salicylate biosynthesis I: 1, 1
- 2,3-dihydroxybenzoate biosynthesis: 1, 1
- salicylate biosynthesis II: 1, 1
- 3-dimethylallyl-4-hydroxybenzoate biosynthesis: 1, 1
- D-gluconate degradation: 1, 1
- L-idonate degradation: 1, 1
- sorbitol biosynthesis II: 1, 1
- L-lysine degradation XI (mammalian): 1, 2
- L-lysine degradation V: 1, 2
- L-lysine degradation II (L-pipecolate pathway): 1, 2
- ferrichrome A biosynthesis: 1, 1
- geranylgeranyl diphosphate biosynthesis: 1, 1
- fusicoccin A biosynthesis: 1, 1
- plaunotol biosynthesis: 1, 1
- paspaline biosynthesis: 1, 1
- brassicicene C biosynthesis: 1, 1
- ophiobolin F biosynthesis: 1, 1
- mevalonate degradation: 1, 1
- base-degraded thiamine salvage: 1, 1
- flavonoid biosynthesis: 1, 0
- xanthohumol biosynthesis: 1, 0
- chlorogenic acid biosynthesis II: 1, 0
- phaselate biosynthesis: 1, 0
- ferulate degradation: 1, 0
- caffeoylglucarate biosynthesis: 1, 0
- 6-gingerol analog biosynthesis (engineered): 1, 0
- umbelliferone biosynthesis: 1, 0
- 4-coumarate degradation (anaerobic): 1, 0
- naringenin biosynthesis (engineered): 1, 0
- hydroxycinnamate sugar acid ester biosynthesis: 1, 0
- Amaryllidacea alkaloids biosynthesis: 1, 0
- flavonoid di-C-glucosylation: 1, 0
- 4-coumarate degradation (aerobic): 1, 0
- trans-caffeate degradation (aerobic): 1, 0
- L-lysine degradation III: 1, 1
- L-lysine degradation IV: 1, 1
- (S,S)-butanediol degradation: 1, 2
- (S,S)-butanediol biosynthesis: 1, 2
- D-xylose degradation III: 1, 1
- D-xylose degradation IV: 1, 1
- D-xylose degradation V: 1, 1
- D-xylose degradation VI: 1, 1
- sphingosine and sphingosine-1-phosphate metabolism: 1, 2
- phosphopantothenate biosynthesis III (archaebacteria): 1, 1
- L-arabinose degradation III: 1, 1
- L-arabinose degradation IV: 1, 1
- L-arabinose degradation V: 1, 1
- menthol biosynthesis: 1, 1
- phenylmercury acetate degradation: 1, 3
- L-ascorbate biosynthesis III: 1, 1
- 2-keto-L-gulonate biosynthesis: 1, 1
- D-altritol and galactitol degradation: 1, 1
- (R,R)-butanediol degradation: 1, 1
- (R,R)-butanediol biosynthesis: 1, 1
- 5-hydroxymethylfurfural degradation: 1, 1
- furfural degradation: 1, 1
- gallate biosynthesis: 1, 1
- quinate degradation I: 1, 1
- beta-pyrazole-1-ylalanine biosynthesis: 1, 2
- L-arginine degradation VIII (arginine oxidase pathway): 1, 3
- L-arginine degradation XII: 1, 3
- protocatechuate degradation II (ortho-cleavage pathway): 1, 1
- nylon-6 oligomer degradation: 1, 1
- 2,5-xylenol and 3,5-xylenol degradation: 1, 2
- mimosine biosynthesis: 1, 2
- L-arginine degradation II (AST pathway): 1, 1
- 4-amino-2-methyl-5-diphosphomethylpyrimidine biosynthesis: 1, 1
- leukotriene biosynthesis: 1, 2
- gliotoxin biosynthesis: 1, 2
- peptido-conjugates in tissue regeneration biosynthesis: 1, 2
- arachidonate metabolites biosynthesis: 1, 2
- adenosylcobinamide-GDP biosynthesis from cobyrinate a,c-diamide: 1, 1
- 4-toluenesulfonate degradation I: 1, 1
- cyclohexanol degradation: 1, 1
- clavulanate biosynthesis: 1, 2
- 4-aminobenzoate biosynthesis II: 1, 1
- two-component alkanesulfonate monooxygenase: 1, 1
- bacterial bioluminescence: 1, 1
- pyoverdine I biosynthesis: 1, 1
- rhizobactin 1021 biosynthesis: 1, 1
- ectoine degradation: 1, 1
- baumannoferrin biosynthesis: 1, 1
- mycobactin biosynthesis: 1, 2
- fatty acid biosynthesis (plant mitochondria): 1, 2
- mupirocin biosynthesis: 1, 2
- bryostatin biosynthesis: 1, 2
- pederin biosynthesis: 1, 2
- PWY-8438: 1, 2
- L-glutamate biosynthesis V: 1, 1
- photosynthesis light reactions: 1, 1
- NADPH to cytochrome c oxidase via plastocyanin: 1, 1
- PYR-ACCOA-FROX: 1, 1
- acyl carrier protein metabolism: 1, 1
- acyl carrier protein activation: 1, 1
- petrobactin biosynthesis: 1, 1
- NADH to cytochrome bo oxidase electron transfer II: 1, 3
- nitrate reduction VIIIb (dissimilatory): 1, 3
- aerobic respiration II (cytochrome c) (yeast): 1, 3
- menaquinol-4 biosynthesis II: 1, 3
- starch degradation IV: 1, 2
- L-selenocysteine biosynthesis I (bacteria): 1, 1
- L-selenocysteine biosynthesis II (archaea and eukaryotes): 1, 1
- queuosine biosynthesis: 1, 1
- queuosine biosynthesis III (queuosine salvage): 1, 1
- L-cysteine biosynthesis II (tRNA-dependent): 1, 1
- galactolipid biosynthesis I: 1, 1
- galactolipid biosynthesis II: 1, 1
- gala-series glycosphingolipids biosynthesis: 1, 1
- alpha-diglucosyldiacylglycerol biosynthesis: 1, 1
- tetrapyrrole biosynthesis I (from glutamate): 1, 1
- polymyxin resistance: 1, 1
- L-ascorbate biosynthesis I (L-galactose pathway): 1, 1
- nicotinate degradation III: 1, 1
- enterobacterial common antigen biosynthesis: 1, 1
- H. pylori 26695 O-antigen biosynthesis: 1, 1
- Escherichia coli serotype O:86 O antigen biosynthesis: 1, 1
- Escherichia coli serotype O:104 O antigen biosynthesis: 1, 1
- Escherichia coli serotype O:9a O antigen biosynthesis: 1, 1
- Escherichia coli serotype O:77/Salmonella enterica serotype O:6,14 O antigen biosynthesis: 1, 1
- Salmonella enterica serotype O:18 O antigen biosynthesis: 1, 1
- Salmonella enterica serotype O:6,7 O antigen biosynthesis: 1, 1
- Escherichia coli serotype O:15 O antigen biosynthesis: 1, 1
- Escherichia coli serotype O:7 O antigen biosynthesis: 1, 1
- Escherichia coli serotype O:8 O antigen biosynthesis: 1, 1
- Escherichia coli serotype O:55/Salmonella enterica serotype O:50 O antigen biosynthesis: 1, 1
- Escherichia coli serotype O:56 O antigen biosynthesis: 1, 1
- Escherichia coli serotype O:107 O antigen biosynthesis: 1, 1
- Escherichia coli serotype O:117 O antigen biosynthesis: 1, 1
- Escherichia coli serotype O:111/Salmonella enterica serotype O:35 O antigen biosynthesis: 1, 1
- Escherichia coli serotype O:128 O antigen biosynthesis: 1, 1
- Escherichia coli serotype O:157/Salmonella enterica serotype O:30 O antigen biosynthesis: 1, 1
- Escherichia coli serotype O:152 O antigen biosynthesis: 1, 1
- Salmonella enterica serotype O:13 O antigen biosynthesis: 1, 1
- Escherichia coli serotype O:127 O antigen biosynthesis: 1, 1
- Shigella boydii serotype 6 O antigen biosynthesis: 1, 1
- Escherichia coli serotype O:169 O antigen biosynthesis: 1, 1
- Escherichia coli serotype O:183/Shigella boydii serotype O:10 O antigen biosynthesis: 1, 1
- Escherichia coli serotype O:21/Salmonella enterica serotype O:38 O antigen biosynthesis: 1, 1
- Salmonella enterica serotype O:39 O antigen biosynthesis: 1, 1
- Escherichia coli serotype O:71/Salmonella enterica serotype O:28ac O antigen biosynthesis: 1, 1
- Escherichia coli serotype O:51/Salmonella enterica serotype O:57 O antigen biosynthesis: 1, 1
- Escherichia coli serotype O:177 O antigen biosynthesis: 1, 1
- Escherichia coli serotype O:9 O antigen biosynthesis: 1, 1
- Escherichia coli serotype O:2 O antigen biosynthesis: 1, 1
- Escherichia coli serotype O:50 O antigen biosynthesis: 1, 1
- Escherichia coli serotype O:149/Shigella boydii serotype O1 O antigen biosynthesis: 1, 1
- Escherichia coli serotype O:52 O antigen biosynthesis: 1, 1
- Escherichia coli serotype O:49 O antigen biosynthesis: 1, 1
- 2-O-alpha-mannosyl-D-glycerate degradation: 1, 1
- pyruvate to cytochrome bo oxidase electron transfer: 1, 2
- acetoin degradation: 1, 2
- L-malate degradation I: 1, 1
- 4-toluenecarboxylate degradation: 1, 1
- L-homomethionine biosynthesis: 1, 1
- dimethylsulfoniopropanoate biosynthesis III (algae and phytoplankton): 1, 1
- conversion of succinate to propanoate: 1, 1
- crotonyl-CoA/ethylmalonyl-CoA/hydroxybutyryl-CoA cycle (engineered): 1, 1
- succinate fermentation to butanoate: 1, 1
- INULIN-DEGRADATION: 1, 4
- sulfoquinovose degradation I: 1, 1
- sulfoquinovose degradation VI: 1, 1
- heme b biosynthesis IV (Gram-positive bacteria): 1, 1
- (1,4)-beta-D-xylan degradation: 1, 1

Biomass reaction Bacterial Gram-positive biomass reaction: 36.5027 H2O + 0.0051655 TPP + 0.0051655 Riboflavin + 41.3099 ATP + 0.0051655 NAD + 0.302882 L-Glutamate + 0.302882 L-Glutamine + 0.0051655 GSH + 0.0051655 NADP + 0.0051655 CoA + 0.0434227 UTP + 0.0051655 FAD + 0.0051655 Pyridoxal phosphate + 0.131708 L-Methionine + 0.0051655 S-Adenosyl-L-methionine + 0.25153 L-Serine + 0.310489 L-Alanine + 0.065235 GTP + 0.172124 L-Aspartate + 0.475006 Glycine + 0.37563 L-Lysine + 0.172124 L-Asparagine + 0.00729445 Sulfate + 0.224427 L-Arginine + 0.0401912 CTP + 0.063239 L-Tryptophan + 0.204457 L-Phenylalanine + 0.128855 L-Tyrosine + 0.0660919 L-Cysteine + 0.0051655 Tetrahydrofolate + 0.0051655 10-Formyltetrahydrofolate + 0.216819 L-Threonine + 0.403208 L-Leucine + 0.0142772 dATP + 0.0051655 Putrescine + 0.0950963 L-Histidine + 0.357086 L-Valine + 0.186864 L-Proline + 0.0277901 dGTP + 0.0142772 TTP + 0.313818 L-Isoleucine + 0.0277901 dCTP + 0.00189232 Bactoprenyl diphosphate + 0.0051655 Heme + 0.00729445 Mn2+ + 0.00729445 Zn2+ + 0.00729445 Co2+ + 0.0051655 Spermidine + 0.00729445 fe3 + 0.0051655 ACP + 0.00729445 Ca2+ + 0.00729445 Cu2+ + 0.00729445 Fe2+ + 0.00729445 K+ + 0.00729445 Cl- + 0.00729445 Mg + 0.00189232 glycerol teichoic acid (n=45), linked, unsubstituted + 0.00189232 glycerol teichoic acid (n=45), linked, glucose substituted + 0.00189232 glycerol teichoic acid (n=45), linked, D-ala substituted + 0.00189232 Stearoyllipoteichoic acid (n=24), linked, unsubstituted + 0.00189232 Isoheptadecanoyllipoteichoic acid (n=24), linked, unsubstituted + 0.00189232 Anteisoheptadecanoyllipoteichoic acid (n=24), linked, unsubstituted + 0.0051655 5-Methyltetrahydrofolate + 0.0051655 Calomide + 0.0051655 Siroheme + 0.00868943 Phosphatidylglycerol dioctadecanoyl + 0.00868943 Stearoylcardiolipin (B. subtilis) + 0.00868943 Diisoheptadecanoylphosphatidylglycerol + 0.00868943 Isoheptadecanoylcardiolipin (B. subtilis) + 0.00868943 Dianteisoheptadecanoylphosphatidylglycerol + 0.00868943 Anteisoheptadecanoylcardiolipin (B. subtilis) + 0.00868943 phosphatidylethanolamine dioctadecanoyl + 0.00868943 Dianteisoheptadecanoylphosphatidylethanolamine + 0.00868943 Diisoheptadecanoylphosphatidylethanolamine + 0.00189232 tcam + 0.00189232 Peptidoglycan polymer (n subunits) + 0.00189232 Stearoyllipoteichoic acid (n=24), linked, glucose substituted + 0.00189232 Isoheptadecanoyllipoteichoic acid (n=24), linked, glucose substituted + 0.00189232 Anteisoheptadecanoyllipoteichoic acid (n=24), linked, glucose substituted + 0.00189232 Stearoyllipoteichoic acid (n=24), linked, N-acetyl-D-glucosamine + 0.00189232 Isoheptadecanoyllipoteichoic acid (n=24), linked, N-acetyl-D-glucosamine + 0.00189232 Anteisoheptadecanoyllipoteichoic acid (n=24), linked, N-acetyl-D-glucosamine + 0.00189232 Stearoyllipoteichoic acid (n=24), linked, D-alanine substituted + 0.00189232 Isoheptadecanoyllipoteichoic acid (n=24), linked, D-alanine substituted + 0.00189232 Anteisoheptadecanoyllipoteichoic acid (n=24), linked, D-alanine substituted => 0.285899 PPi + 41.2497 Phosphate + 41.257 H+ + 41.257 ADP + 0.0051655 apo-ACP + 0.00756929 Peptidoglycan polymer (n-1 subunits) + 0.0051655 Dimethylbenzimidazole + 0.0051655 Cobinamide + Biomass